One subsystem of Model Exported from COBRA Toolbox (hongzhonglu/yeast_GEM_multi_omics_analysis), a genome-scale metabolic model of Saccharomyces cerevisiae S288C: 16 reactions and 17 genes.

reaction | equation | compartment | EC | gene rule | PMID
5'-methylthioadenosine phosphorylase | 5'-S-methyl-5'-thioadenosine + phosphate -> adenine + S-methyl-5-thio-alpha-D-ribose 1-phosphate | cytoplasm | - | MEU1 [YLR017W] | -
5-methylthioribose-1-phosphate isomerase | S-methyl-5-thio-alpha-D-ribose 1-phosphate <-> S-methyl-5-thio-D-ribulose 1-phosphate | cytoplasm | - | MRI1 [YPR118W] | -
5-methylthio-5-deoxy-D-ribulose 1-phosphate dehydratase | S-methyl-5-thio-D-ribulose 1-phosphate -> 5-(methylsulfanyl)-2,3-dioxopentyl phosphate + H2O | cytoplasm | - | MDE1 [YJR024C] | -
2,3-diketo-5-methylthio-1-phosphopentane degradation reaction | 5-(methylsulfanyl)-2,3-dioxopentyl phosphate + 3 H2O -> 4-methylthio-2-oxobutanoate + formate + 6 H+ + phosphate | cytoplasm | - | UTR4 [YEL038W] and ADI1 [YMR009W] | -
2-keto-4-methylthiobutyrate transamination | 4-methylthio-2-oxobutanoate + L-glutamate -> 2-oxoglutarate + L-methionine | cytoplasm | - | BAT1 [YHR208W] or BAT2 [YJR148W] or ARO8 [YGL202W] or ARO9 [YHR137W] | -
2-aminobutanoate:2-oxoglutarate aminotransferase | 2-oxobutanoate + L-glutamate <-> 2-oxoglutarate + 2-aminobutanoate | cytoplasm | - | - | -
methionine adenosyltransferase | ATP + H2O + L-methionine -> diphosphate + phosphate + S-adenosyl-L-methionine | cytoplasm | - | SAM2 [YDR502C] or SAM1 [YLR180W] | -
N-Acyl-Aliphatic-L-Amino Acid Amidohydrolase | H2O + N(alpha)-acetyl-L-methionine <-> acetate + L-methionine | cytoplasm | - | - | -
adenosylhomocysteinase | H2O + S-adenosyl-L-homocysteine -> adenosine + L-homocysteine | cytoplasm | - | SAH1 [YER043C] | -
methionine synthase | 5-methyltetrahydrofolate + L-homocysteine -> L-methionine + THF | cytoplasm | - | MET6 [YER091C] | -
Iron sulfur cluster assembly protein 2, mitochondrial (Iron sulfur cluster scaffold protein 2) | S-sulfanyl-[L-cysteine desulfurase] + [disordered-form [Fe-S] cluster scaffold protein] -> S-sulfanyl-[cysteine desulfurase]-[disordered-form scaffold protein] complex | cytoplasm | - | ISU2 [YOR226C] or ISU1 [YPL135W] | -
3-Sulfino-L-alanine 4-carboxy-lyase | H2O + 3-sulfino-L-alanine -> H+ + L-alanine + sulphite | cytoplasm | - | - | -
Amino-Acid N-Acetyltransferase | CoA + H+ + N-acetyl-L-cysteine <-> acetyl-CoA + L-cysteine | cytoplasm | - | - | -
homoserine O-trans-acetylase | acetyl-CoA + L-homoserine -> CoA + O-acetyl-L-homoserine | cytoplasm | - | MET2 [YNL277W] | -
O-acetylhomoserine (thiol)-lyase | hydrogen sulfide + O-acetyl-L-homoserine -> acetate + L-homocysteine | cytoplasm | - | MET17 [YLR303W] | -
L-cysteate bisulfite-lyase (deaminating) | H2O + L-cysteate -> ammonium + H+ + pyruvate + sulphite | cytoplasm | - | - | -

Genes: UTR4, ADI1, BAT1, BAT2, ARO8, ARO9, MEU1, MDE1, MRI1, SAH1, MET2, SAM2, SAM1, MET6, MET17, ISU2, ISU1

Subsystem: Cysteine and methionine metabolism